Peptidoglycan biosynthesis in Clostridium sp. CAG:75
Subsystem of 1262836.0 (lanl/friendlyNets), a genome-scale metabolic model of Clostridium sp. CAG:75. It holds 6 reactions and 5 genes.
The model file names no subsystems; reactions are grouped by the subsystem or pathway that their identifiers have in BiGG, VMH, KEGG or MetaCyc, so a group may be only a fragment of its pathway.

reaction | equation | compartment | EC | gene rule | PMID
rxn03933_c0: UDP-N-acetyl-D-glucosamine:N-acetyl-alpha-D-muramyl(oyl-L-Ala-gamma-D-Glu-L-Lys-D-Ala-D-Ala)-diphosphoundecaprenol 4-beta-N-acetylglucosaminlytransferase | MurAc(oyl-L-Ala-D-gamma-Glu-L-Lys-D-Ala-D-Ala)-diphospho- undecaprenol + UDP-N-acetylglucosamine <-> UDP + Undecaprenyl-diphospho-N-acetylmuramoyl-(N-acetylglucosamine)-L-alanyl-gamma-D-glutamyl-L-lysyl-D-alanyl-D-alanine | cytosol | 2.4.1.227 | CCZ54406.1 | -
rxn03407_c0: Undecaprenyl-diphospho-N-acetylmuramoyl-(N-acetylglucosamine)-L-alanyl-gamma-D-glutamyl-L-lysyl-D-alanyl-D-alanine:ammonia ligase (ADP-forming) | Undecaprenyl-diphospho-N-acetylmuramoyl-(N-acetylglucosamine)-L-alanyl-gamma-D-glutamyl-L-lysyl-D-alanyl-D-alanine + ATP + NH3 -> Undecaprenyl-diphospho-N-acetylmuramoyl-(N-acetylglucosamine)-L-alanyl-D-isoglutaminyl-L-lysyl-D-alanyl-D-alanine + ADP + Phosphate + H+ | cytosol | 6.3.5.- | CCZ53750.1 | -
rxn03141_c0: UDP-N-acetylmuramoyl-L-alanyl-D-glutamyl-L-lysine:alanyl-D-alanine | Ala-Ala + UDP-N-acetylmuramoyl-L-alanyl-gamma-D-glutamyl-L-lysine + ATP -> UDPMurAc(oyl-L-Ala-D-gamma-Glu-L-Lys-D-Ala-D-Ala) + ADP + Phosphate + H+ | cytosol | 6.3.2.10 | CCZ55229.1 | -
rxn03901_c0: Undecaprenyl-diphosphate phosphohydrolase | H2O + Bactoprenyl diphosphate -> Phosphate + 2 H+ + Undecaprenylphosphate | cytosol | 3.6.1.27 | CCZ53843.1 or CCZ52606.1 | -
rxn03904_c0: UDP-N-acetylmuramoyl-L-alanyl-gamma-D-glutamyl-meso-2,6-diaminopimeloyl-D-alanyl-D-alanine:undecaprenyl-phosphate phospho-N-acetylmuramoyl-pentapeptide-transferase | Undecaprenylphosphate + UDP-N-acetylmuramoyl-L-alanyl-D-glutamyl-6-carboxy-L-lysyl-D-alanyl- D-alanine -> UMP + Undecaprenyl-diphospho-N-acetylmuramoyl-L-alanyl-D-glutamyl-meso-2-6-diaminopimeloyl-D-alanyl-D-alanine | cytosol | 2.7.8.13 | - | -
rxn03408_c0: UDP-N-acetyl-D-glucosamine:undecaprenyl-diphospho-N-acetylmuramoyl-L-alanyl-gamma-D-glutamyl-meso-2,6-diaminopimeloyl-D-alanyl-D-alanine 4-beta-N-acetylglucosaminlytransferase | UDP-N-acetylglucosamine + Undecaprenyl-diphospho-N-acetylmuramoyl-L-alanyl-D-glutamyl-meso-2-6-diaminopimeloyl-D-alanyl-D-alanine <-> UDP + Undecaprenyl-diphospho-N-acetylmuramoyl--N-acetylglucosamine-L-ala-D-glu-meso-2-6-diaminopimeloyl-D-ala-D-ala | cytosol | 2.4.1.227 | CCZ54406.1 | -

Genes: CCZ54406.1, CCZ53750.1, CCZ55229.1, CCZ53843.1, CCZ52606.1